192222.6 (emmamglass/PATHGENN): Fatty acid biosynthesis
Organism: Campylobacter jejuni subsp. jejuni NCTC 11168 = ATCC 700819
40 reactions and 11 genes.
The model file names no subsystems; reactions are grouped by the subsystem or pathway that their identifiers have in BiGG, VMH, KEGG or MetaCyc, so a group may be only a fragment of its pathway.
Gene identifiers with a prefix, such as cje:Cj0273, appear to be sequence matches in KEGG and can belong to other species.

reaction | equation | compartment | EC | gene rule | PMID
rxn31323_c: Fatty-Acid Synthase | (R)-3-Hydroxyoctanoyl-[acyl-carrier protein] <=> (2E)-Octenoyl-[acp] + H2O | cytosol | 2.3.1.85, 2.3.1.86, 4.2.1.58 | cje:Cj0273 | -
rxn34718_c: Enoyl-[Acyl-Carrier-Protein] Reductase (Nadph) (N-C8:0) | NADPH + H+ + (2E)-Octenoyl-[acp] <=> NADP + Octanoyl-ACP | cytosol | 1.3.1.10, 1.3.1.39, 2.3.1.85 | cje:Cj1400c | -
rxn38486_c: 3-oxo-decanoyl-[acyl-carrier protein] synthase | Octanoyl-ACP + Malonyl-acyl-carrierprotein- <=> 3-oxodecanoyl-acp + CO2 + ACP | cytosol | 2.3.1.179, 2.3.1.180, 2.3.1.41 | cje:Cj0442 | -
rxn31255_c: (3R)-3-Hydroxydecanoyl-[acyl-carrier-protein]:NADP+ oxidoreductase | NADP + (R)-3-Hydroxydecanoyl-[acyl-carrier protein] <=> NADPH + H+ + 3-oxodecanoyl-acp | cytosol | 1.1.1.100, 2.3.1.85, 2.3.1.86 | ccol:BN865_08040c or cje:Cj0435 or pmx:PERMA_1399 | -
rxn38482_c: 3-oxo-hexanoyl-[acyl-carrier protein] synthase | Butyryl-ACP + Malonyl-acyl-carrierprotein- <=> 3-Oxohexanoyl-[acp] + ACP + CO2 | cytosol | 2.3.1.179, 2.3.1.180, 2.3.1.41 | cje:Cj0442 | -
rxn38484_c: 3-Hydroxyhexanoyl-[Acyl-Carrier Protein] Reductase | NADP + D-3-Hydroxyhexanoyl-[acp] <=> NADPH + 3-Oxohexanoyl-[acp] | cytosol | 1.1.1.100, 2.3.1.85, 2.3.1.86 | ccol:BN865_08040c or cje:Cj0435 or pmx:PERMA_1399 | -
rxn31276_c: 3-oxoacyl-[acyl-carrier-protein] synthase | Myristoyl-ACP + Malonyl-acyl-carrierprotein- <=> 3-oxohexadecanoyl-acp + CO2 + ACP | cytosol | 2.3.1.179, 2.3.1.180, 2.3.1.41 | cje:Cj0442 | -
rxn31257_c: (3R)-3-Hydroxypalmitoyl-[acyl-carrier-protein]:NADP+ oxidoreductase | NADP + 2 H+ + R-3-hydroxypalmitoyl-acyl-carrierprotein- <=> NADPH + 3-oxohexadecanoyl-acp | cytosol | 1.1.1.100, 2.3.1.85, 2.3.1.86 | ccol:BN865_08040c or cje:Cj0435 or pmx:PERMA_1399 | -
rxn38490_c: Beta-Ketoacyl-Acp Synthetase | Dodecanoyl-ACP + Malonyl-acyl-carrierprotein- <=> 3-oxotetradecanoyl-acp + CO2 + ACP | cytosol | 2.3.1.179, 2.3.1.180, 2.3.1.41 | cje:Cj0442 | -
rxn38492_c: 3-Oxo-Meristoyl-[Acyl-Carrier Protein] Reductase | NADP + HMA <=> NADPH + 3-oxotetradecanoyl-acp | cytosol | 1.1.1.100, 2.3.1.85, 2.3.1.86 | ccol:BN865_08040c or cje:Cj0435 or pmx:PERMA_1399 | -
rxn38485_c: 3-oxo-octanoyl-[acyl-carrier protein] synthase | Hexanoyl-ACP + H+ + Malonyl-acyl-carrierprotein- <=> 3-oxooctanoyl-acp + CO2 + ACP | cytosol | 2.3.1.179, 2.3.1.180, 2.3.1.41 | cje:Cj0442 | -
rxn31256_c: (3R)-3-Hydroxyoctanoyl-[acyl-carrier-protein]:NADP+ oxidoreductase | NADP + (R)-3-Hydroxyoctanoyl-[acyl-carrier protein] <=> NADPH + H+ + 3-oxooctanoyl-acp | cytosol | 1.1.1.100, 2.3.1.85, 2.3.1.86 | ccol:BN865_08040c or cje:Cj0435 or pmx:PERMA_1399 | -
rxn37965_c: Acetoacetyl-[Acyl-Carrier Protein] Synthase | Acetyl-ACP + Malonyl-acyl-carrierprotein- <=> Acetoacetyl-ACP + CO2 + ACP | cytosol | 2.3.1.179, 2.3.1.180, 2.3.1.41 | cje:Cj0442 | -
rxn31254_c: (3R)-3-Hydroxybutanoyl-[acyl-carrier protein]:NADP+ oxidoreductase | NADP + (R)-3-Hydroxybutanoyl-[acyl-carrier protein] <=> NADPH + Acetoacetyl-ACP | cytosol | 1.1.1.100, 2.3.1.85, 2.3.1.86 | ccol:BN865_08040c or cje:Cj0435 or pmx:PERMA_1399 | -
rxn38487_c: 3-oxo-dodecanoyl-[acyl-carrier protein] synthase | Decanoyl-ACP + Malonyl-acyl-carrierprotein- <=> 3-oxododecanoyl-acp + CO2 + ACP | cytosol | 2.3.1.179, 2.3.1.180, 2.3.1.41 | cje:Cj0442 | -
rxn38489_c: 3-Oxo-Dodecanoyl-[Acyl-Carrier Protein] Reductase | NADP + D-3-Hydroxydodecanoyl-[acp] <=> NADPH + 3-oxododecanoyl-acp | cytosol | 1.1.1.100, 2.3.1.85, 2.3.1.86 | ccol:BN865_08040c or cje:Cj0435 or pmx:PERMA_1399 | -
rxn30096_c: 3-Oxoacyl-[Acyl-Carrier-Protein] Synthase Homolog | hexadecanoyl-acp + H+ + Malonyl-acyl-carrierprotein- <=> 3-Oxostearoyl-[acp] + CO2 + ACP | cytosol | 2.3.1.-, 2.3.1.179, 2.3.1.41 | cje:Cj0442 | -
rxn30156_c: FabD | H+ + Malonyl-CoA + ACP <=> CoA + Malonyl-acyl-carrierprotein- | cytosol | 2.3.1.39, 2.3.1.85, 2.3.1.86 | cje:Cj0116 | -
rxn05349_c: acetyl-CoA:[acyl-carrier-protein] S-acetyltransferase | Acetyl-CoA + ACP => CoA + Acetyl-ACP | cytosol | 2.3.1.179, 2.3.1.180, 2.3.1.38 | - | -
rxn25746_c: Trans Oct-2-Enoyl-[Acp] Reductase | NAD + Octanoyl-ACP <=> NADH + H+ + (2E)-Octenoyl-[acp] | cytosol | 1.3.1.9, 2.3.1.86 | cje:Cj1400c | -
rxn31322_c: Fatty-Acid Synthase | D-3-Hydroxyhexanoyl-[acp] <=> (2E)-Hexenoyl-[acp] + H2O | cytosol | 2.3.1.85, 2.3.1.86, 4.2.1.58 | cje:Cj0273 | -
rxn34717_c: Enoyl-[Acyl-Carrier-Protein] Reductase (Nadph) (N-C6:0) | NADPH + H+ + (2E)-Hexenoyl-[acp] <=> NADP + Hexanoyl-ACP | cytosol | 1.3.1.10, 1.3.1.39, 2.3.1.85 | cje:Cj1400c | -
rxn25745_c: Trans Hex-2-Enoyl-[Acp]-Reductase | NAD + Hexanoyl-ACP <=> NADH + H+ + (2E)-Hexenoyl-[acp] | cytosol | 1.3.1.9, 2.3.1.86 | cje:Cj1400c | -
rxn31324_c: Fatty-Acid Synthase | (R)-3-Hydroxydecanoyl-[acyl-carrier protein] <=> (2E)-Decenoyl-[acp] + H2O + H+ | cytosol | 2.3.1.85, 2.3.1.86, 4.2.1.58 | cje:Cj0273 | -
rxn31272_c: 2enoyl-acp reductase (c10:0) | NAD + Decanoyl-ACP <=> NADH + 2 H+ + (2E)-Decenoyl-[acp] | cytosol | 1.3.1.9, 2.3.1.86 | cje:Cj1400c | -
rxn34709_c: Enoyl-[Acyl-Carrier-Protein] Reductase (Nadph) (N-C10:0) | NADPH + 2 H+ + (2E)-Decenoyl-[acp] <=> NADP + Decanoyl-ACP | cytosol | 1.3.1.10, 2.3.1.85 | cje:Cj1400c | -
rxn31321_c: Crotonoyl-[Acyl-Carrier-Protein] Hydratase | (R)-3-Hydroxybutanoyl-[acyl-carrier protein] <=> But-2-enoyl-[acyl-carrier protein] + H2O | cytosol | 4.2.1.58 | cje:Cj0273 | -
rxn31253_c: 2enoyl-acp reductase (c4:0) | NAD + Butyryl-ACP <=> NADH + 2 H+ + But-2-enoyl-[acyl-carrier protein] | cytosol | 1.3.1.9, 2.3.1.86 | cje:Cj1400c | -
rxn34716_c: Enoyl-[Acyl-Carrier-Protein] Reductase (Nadph) (N-C4:0) | NADPH + 2 H+ + But-2-enoyl-[acyl-carrier protein] <=> NADP + Butyryl-ACP | cytosol | 1.3.1.10 | cje:Cj1400c | -
rxn31325_c: Fatty-Acid Synthase | D-3-Hydroxydodecanoyl-[acp] <=> (2E)-Dodecenoyl-[acp] + H2O | cytosol | 2.3.1.85, 2.3.1.86, 4.2.1.58 | cje:Cj0273 | -
rxn25749_c: Trans Dodec-2-Enoyl-[Acp] Reductase | NAD + Dodecanoyl-ACP <=> NADH + 2 H+ + (2E)-Dodecenoyl-[acp] | cytosol | 1.3.1.9, 2.3.1.86 | cje:Cj1400c | -
rxn34710_c: Enoyl-[Acyl-Carrier-Protein] Reductase (Nadph) (N-C12:0) | NADPH + 2 H+ + (2E)-Dodecenoyl-[acp] <=> NADP + Dodecanoyl-ACP | cytosol | 1.3.1.10, 1.3.1.39, 2.3.1.85 | cje:Cj1400c | -
rxn31326_c: Fatty-Acid Synthase | HMA <=> (2E)-Tetradecenoyl-[acp] + H2O | cytosol | 2.3.1.85, 2.3.1.86, 4.2.1.59 | cje:Cj0273 | -
rxn31275_c: C-acyltransferase(decarboxylating, oxoacyl- and enoyl-reducing) | NAD + Myristoyl-ACP <=> NADH + 2 H+ + (2E)-Tetradecenoyl-[acp] | cytosol | 1.3.1.9, 2.3.1.86 | cje:Cj1400c | -
rxn30116_c: C-acyltransferase(decarboxylating, oxoacyl- and enoyl-reducing and | NADP + Myristoyl-ACP <=> NADPH + 2 H+ + (2E)-Tetradecenoyl-[acp] | cytosol | 1.3.1.10, 2.3.1.85 | cje:Cj1400c | -
rxn31327_c: Fatty-Acid Synthase | R-3-hydroxypalmitoyl-acyl-carrierprotein- + 2 H+ <=> (2E)-Hexadecenoyl-[acp] + H2O | cytosol | 2.3.1.85, 2.3.1.86, 4.2.1.61 | cje:Cj0273 | -
rxn31887_c: Hexadecanoyl-[Acyl-Carrier Protein:Malonyl-Coa | NADPH + H+ + (2E)-Hexadecenoyl-[acp] <=> NADP + hexadecanoyl-acp | cytosol | 1.3.1.10, 2.3.1.85 | cje:Cj1400c | -
rxn31277_c: 2enoyl-acp reductase (c16:0) | NAD + hexadecanoyl-acp <=> NADH + H+ + (2E)-Hexadecenoyl-[acp] | cytosol | 1.3.1.9, 2.3.1.86 | cje:Cj1400c | -
rxn05458_c: [Acyl-Carrier-Protein] Acetyltransferase | CoA + H+ + hexadecanoyl-acp => Palmitoyl-CoA + ACP | cytosol | - | - | -
rxn38011_c: ACCOACr | ATP + Acetyl-CoA + H2CO3 => ADP + Phosphate + H+ + Malonyl-CoA | cytosol | 6.4.1.2 | cje:Cj0127c or cje:Cj0443 or cje:Cj1291c or cje:Cj1290c | -